# Phenylalanine metabolism - Helicobacter pylori UM299
KEGG pathway hpym00360
Organism: Helicobacter pylori UM299 (Prokaryotes > Bacteria > Campylobacterota > Helicobacter)
Genes are placed on KEGG's reference pathway by orthology. The organism may not use every step.
Class: Metabolism > Amino acid metabolism

Reactions
  Phenylpyruvate <=> L-Phenylalanine. L-Phenylalanine + 2-Oxoglutarate <=> Phenylpyruvate + L-Glutamate (R00694, EC 2.6.1.1). Catalysed by aspartate aminotransferase: K749_02085.
  D-Phenylalanine => Phenylpyruvate. D-Phenylalanine + H2O + Quinone <=> Phenylpyruvate + Ammonia + Hydroquinone (R01374, EC 1.4.5.1). Catalysed by D-amino-acid dehydrogenase: K749_00865.
  2-Phenylacetamide => Phenylacetic acid. 2-Phenylacetamide + H2O <=> Phenylacetic acid + Ammonia (R02540, EC 3.5.1.4). Catalysed by amidase: amiE (K749_04175).
